Path2Models BMID000000140711: Aminobenzoate degradation
Organism: Salmonella typhimurium (strain SL1344)
4 reactions and 5 genes.
The model assigns no subsystems; reactions are grouped by the KEGG pathway of their KEGG reaction, so a group may be only a fragment of its pathway. Arrows are two-way because the pipeline did not curate directions.

- H2O + crotonoyl-CoA(4-) <=> (S)-3-hydroxybutanoyl-CoA(4-) in the intracellular. (S)-3-Hydroxybutanoyl-CoA hydro-lyase (EC 4.2.1.-, 4.2.1.116, 4.2.1.17, 4.2.1.55), encoded by SL1344_2357 or SL1344_3936.
- H2O + 4-nitrophenyl phosphate <=> H(+) + 4-nitrophenolate + phosphate in the intracellular. 4-Nitrophenyl phosphate phosphohydrolase (EC 3.1.3.1, 3.1.3.2, 3.1.3.41), encoded by SL1344_4185 or SL1344_4255.
- H2O + Benzoyl phosphate <=> 2 H(+) + benzoate + phosphate in the intracellular. Benzoyl phosphate phosphohydrolase (EC 3.6.1.7), encoded by SL1344_1023.
- diphosphate(3-) + AMP + benzoyl-CoA <=> CoA + benzoate + ATP in the intracellular. benzoate:CoA ligase (AMP-forming) (EC 6.2.1.25), no gene assigned.